Glycolysis / Gluconeogenesis in Escherichia coli SE11
Subsystem of Escherichia coli SE11 (cgj-tang/MAMBO_MCMC_run), a genome-scale metabolic model of Escherichia coli SE11. It holds 25 reactions and 36 genes.
The model file names no subsystems; reactions are grouped by the subsystem or pathway that their identifiers have in BiGG, VMH, KEGG or MetaCyc, so a group may be only a fragment of its pathway.

1. 6-phospho-beta-glucosidase (6PHBG), EC 3.2.1.86
   H2O + Salicin 6-phosphate → 2-(Hydroxymethyl)phenol + D-Glucose 6-phosphate  (cytosol)
   Genes: 6666666.59080.peg.3380 [g35] or 6666666.59080.peg.1782 [g36] or 6666666.59080.peg.4234 [g37]

2. glucose-6-phosphate isomerase (PGI), EC 5.3.1.9
   D-Glucose 6-phosphate ⇌ D-Fructose 6-phosphate  (cytosol)
   Genes: 6666666.59080.peg.4547 [g487]

3. beta-D-Glucose 6-phosphate ketol-isomerase (G6PI3), EC 5.3.1.9
   beta-D-glucose 6-phosphate ⇌ D-Fructose 6-phosphate  (cytosol)
   Genes: 6666666.59080.peg.4547 [g487]

4. phosphofructokinase (PFK), EC 2.7.1.11
   ATP + D-Fructose 6-phosphate → ADP + D-Fructose 1,6-bisphosphate + H+  (cytosol)
   Genes: 6666666.59080.peg.2062 [g844] or 6666666.59080.peg.4434 [g845]

5. fructose-bisphosphate aldolase (FBA), EC 4.1.2.13
   D-Fructose 1,6-bisphosphate ⇌ Dihydroxyacetone phosphate + Glyceraldehyde 3-phosphate  (cytosol)
   Genes: 6666666.59080.peg.2552 [g409] or 6666666.59080.peg.3407 [g410]

6. triose-phosphate isomerase (TPI), EC 5.3.1.1
   Dihydroxyacetone phosphate ⇌ Glyceraldehyde 3-phosphate  (cytosol)
   Genes: 6666666.59080.peg.4438 [g1044]

7. glyceraldehyde-3-phosphate dehydrogenase (GAPD), EC 1.2.1.12
   Glyceraldehyde 3-phosphate + NAD+ + phosphate ⇌ 3-Phospho-D-glyceroyl phosphate + H+ + NADH  (cytosol)
   Genes: 6666666.59080.peg.1655 [g395] or 6666666.59080.peg.2121 [g394]

8. acylphosphatase (ACYP), EC 3.6.1.7
   3-Phospho-D-glyceroyl phosphate + H2O → 3-Phospho-D-glycerate + H+ + phosphate  (cytosol)
   Genes: 6666666.59080.peg.1176 [g87]

9. phosphoglycerate kinase (PGK), EC 2.7.2.3
   3-Phospho-D-glycerate + ATP ⇌ 3-Phospho-D-glyceroyl phosphate + ADP  (cytosol)
   Genes: 6666666.59080.peg.3408 [g852]

10. phosphoglycerate mutase (PGM), EC 5.4.2.1
   D-Glycerate 2-phosphate ⇌ 3-Phospho-D-glycerate  (cytosol)
   Genes: 6666666.59080.peg.4123 [g855] or 6666666.59080.peg.4916 [g856] or 6666666.59080.peg.953 [g857]

11. fructose-bisphosphatase (FBP), EC 3.1.3.11
   D-Fructose 1,6-bisphosphate + H2O → D-Fructose 6-phosphate + phosphate  (cytosol)
   Genes: 6666666.59080.peg.3417 [g411] or 6666666.59080.peg.4444 [g412] or 6666666.59080.peg.4773 [g413]

12. Arbutin 6-phosphate glucohydrolase (AB6PGH2), EC 3.2.1.86
   Arbutin 6-phosphate + H2O → beta-D-glucose 6-phosphate + Hydroquinone  (cytosol)
   Genes: 6666666.59080.peg.3380 [g35] or 6666666.59080.peg.1782 [g36] or 6666666.59080.peg.4234 [g37] or 6666666.59080.peg.3169 [g38]

13. phosphoglucomutase (PGMT2), EC 5.4.2.2
   beta D-Glucose 1-phosphate ⇌ beta-D-glucose 6-phosphate  (cytosol)
   Genes: 6666666.59080.peg.1519 [g859]

14. aldehyde dehydrogenase D glyceraldehyde NAD (ALDD8x)
   D-Glyceraldehyde + H2O + NAD+ → D-glycerate + 2 H+ + NADH  (cytosol)
   Genes: 6666666.59080.peg.4093 [g40]

15. enolase (ENO), EC 4.2.1.11
   D-Glycerate 2-phosphate ⇌ H2O + Phosphoenolpyruvate  (cytosol)
   Genes: 6666666.59080.peg.3248 [g402]

16. pyruvate kinase (PYK), EC 3.4.2.1
   ADP + H+ + Phosphoenolpyruvate → ATP + pyruvate  (cytosol)
   Genes: 6666666.59080.peg.1967 [g928] or 6666666.59080.peg.2205 [g929]

17. L-lactate dehydrogenase (LDH_L), EC 1.1.1.27
   (S)-lactate + NAD+ ⇌ H+ + NADH + pyruvate  (cytosol)
   Genes: 6666666.59080.peg.4116 [g687]

18. phosphoenolpyruvate synthase (PPS), EC 2.7.9.2
   ATP + H2O + pyruvate → AMP + 2 H+ + Phosphoenolpyruvate + phosphate  (cytosol)
   Genes: 6666666.59080.peg.1994 [g894]

19. Glucose-1-phosphatase (G1PP), EC 3.1.3.10
   D-Glucose 1-phosphate + H2O ⇌ D-glucose + phosphate  (cytosol)
   Genes: 6666666.59080.peg.1210 [g471]

20. aldose 1-epimerase (glucose), reversible (GALM1r), EC 5.1.3.3
   beta D-glucose ⇌ D-glucose  (cytosol)
   Genes: 6666666.59080.peg.954 [g496]

21. hexokinase (D-glucose:ATP) (HEX1), EC 1.1.1.35
   ATP + D-glucose → ADP + D-Glucose 6-phosphate + H+  (cytosol)
   Genes: 6666666.59080.peg.2884 [g613] or 6666666.59080.peg.550 [g614]

22. glycine-cleavage complex (GCCc), EC 1.8.1.4
   Dihydrolipolprotein + NAD+ → H+ + Lipoylprotein + NADH  (cytosol)
   Genes: 6666666.59080.peg.238 [g514] or 6666666.59080.peg.3383 [g512] or (6666666.59080.peg.3383 [g512] and 6666666.59080.peg.3382 [g511])

23. glucose-1-phosphate adenylyltransferase (GLGC), EC 2.7.7.27
   ATP + D-Glucose 1-phosphate + H+ → ADP alpha-D-glucoside(2-) + Diphosphate  (cytosol)
   Genes: 6666666.59080.peg.3920 [g536]

24. ATPD-glucose 6-phosphotransferase (HEXb), EC 2.7.1.1
   ATP + beta D-glucose → ADP + beta-D-glucose 6-phosphate + H+  (cytosol)
   Genes: 6666666.59080.peg.2884 [g613]

25. pyruvate dehydrogenase (dihydrolipoamide dehydrogenase) (PDHc), EC 1.8.1.4
   dihydrolipoamide + NAD+ → H+ + lipoamide + NADH  (cytosol)
   Genes: 6666666.59080.peg.238 [g514] or 6666666.59080.peg.453 [g836] or 6666666.59080.peg.238 [g514]

Genes: 6666666.59080.peg.3380, 6666666.59080.peg.1782, 6666666.59080.peg.4234, 6666666.59080.peg.3169, 6666666.59080.peg.1176, 6666666.59080.peg.4093, 6666666.59080.peg.3248, 6666666.59080.peg.2552, 6666666.59080.peg.3407, 6666666.59080.peg.3417, 6666666.59080.peg.4444, 6666666.59080.peg.4773, 6666666.59080.peg.1210, 6666666.59080.peg.4547, 6666666.59080.peg.954, 6666666.59080.peg.1655, 6666666.59080.peg.2121, 6666666.59080.peg.238, 6666666.59080.peg.3383, 6666666.59080.peg.3382, 6666666.59080.peg.3920, 6666666.59080.peg.2884, 6666666.59080.peg.550, 6666666.59080.peg.4116, 6666666.59080.peg.453, 6666666.59080.peg.2062, 6666666.59080.peg.4434, 6666666.59080.peg.3408, 6666666.59080.peg.4123, 6666666.59080.peg.4916, 6666666.59080.peg.953, 6666666.59080.peg.1519, 6666666.59080.peg.1994, 6666666.59080.peg.1967, 6666666.59080.peg.2205, 6666666.59080.peg.4438